A KEGG organism pathway
Organism: Methanosarcina mazei Go1 (Prokaryotes > Archaea > Methanobacteriota > Methanosarcina) (part 1 of 2)
Genes are placed on KEGG's reference pathway by orthology. The organism may not use every step.

Reaction sequence 1:
1. Pyruvate <=> (S)-2-Acetolactate. (S)-2-Acetolactate + CO2 <=> 2 Pyruvate (R00226, EC 2.2.1.6). Catalysed by acetolactate synthase I/II/III large subunit: MM_0670, MM_2340, MM_2841; acetolactate synthase I/III small subunit: MM_0669.
2. (S)-2-Acetolactate <=> 3-Hydroxy-3-methyl-2-oxobutanoic acid (R05071, EC 1.1.1.86). Catalysed by ketol-acid reductoisomerase: MM_0668.
3. 3-Hydroxy-3-methyl-2-oxobutanoic acid <=> (R)-2,3-Dihydroxy-3-methylbutanoate. (R)-2,3-Dihydroxy-3-methylbutanoate + NADP+ <=> 3-Hydroxy-3-methyl-2-oxobutanoic acid + NADPH + H+ (R04440, EC 1.1.1.86). Catalysed by ketol-acid reductoisomerase: MM_0668.
- Alternative to steps 2-3: (S)-2-Acetolactate => (R)-2,3-Dihydroxy-3-methylbutanoate. (R)-2,3-Dihydroxy-3-methylbutanoate + NADP+ <=> (S)-2-Acetolactate + NADPH + H+ (R04439, EC 1.1.1.86). Catalysed by ketol-acid reductoisomerase: MM_0668.
4. (R)-2,3-Dihydroxy-3-methylbutanoate <=> 3-Methyl-2-oxobutanoic acid. (R)-2,3-Dihydroxy-3-methylbutanoate <=> 3-Methyl-2-oxobutanoic acid + H2O (R04441, EC 4.2.1.9). Catalysed by dihydroxy-acid dehydratase: MM_0259.
5. 3-Methyl-2-oxobutanoic acid <=> L-Valine. L-Valine + 2-Oxoglutarate <=> 3-Methyl-2-oxobutanoic acid + L-Glutamate (R01214, EC 2.6.1.42). Catalysed by branched-chain amino acid aminotransferase: MM_1045.
6. New starting compound: 2-Oxobutanoate <=> (S)-2-Aceto-2-hydroxybutanoate. Pyruvate + 2-Oxobutanoate <=> (S)-2-Aceto-2-hydroxybutanoate + CO2 (R08648, EC 2.2.1.6). Catalysed by acetolactate synthase I/II/III large subunit: MM_0670, MM_2340, MM_2841; acetolactate synthase I/III small subunit: MM_0669.
7. (S)-2-Aceto-2-hydroxybutanoate <=> (R)-3-Hydroxy-3-methyl-2-oxopentanoate (R05069, EC 1.1.1.86). Catalysed by ketol-acid reductoisomerase: MM_0668.
8. (R)-3-Hydroxy-3-methyl-2-oxopentanoate <=> (R)-2,3-Dihydroxy-3-methylpentanoate. (R)-2,3-Dihydroxy-3-methylpentanoate + NADP+ <=> (R)-3-Hydroxy-3-methyl-2-oxopentanoate + NADPH + H+ (R05068, EC 1.1.1.86). Catalysed by ketol-acid reductoisomerase: MM_0668.
9. (R)-2,3-Dihydroxy-3-methylpentanoate <=> (S)-3-Methyl-2-oxopentanoic acid. (R)-2,3-Dihydroxy-3-methylpentanoate <=> (S)-3-Methyl-2-oxopentanoic acid + H2O (R05070, EC 4.2.1.9). Catalysed by dihydroxy-acid dehydratase: MM_0259.
10. (S)-3-Methyl-2-oxopentanoic acid <=> L-Isoleucine. L-Isoleucine + 2-Oxoglutarate <=> (S)-3-Methyl-2-oxopentanoic acid + L-Glutamate (R02199, EC 2.6.1.42). Catalysed by branched-chain amino acid aminotransferase: MM_1045.

Reaction sequence 2 (genes listed for only part of it):
1. Acetyl-CoA <=> Acetoacetyl-CoA. 2 Acetyl-CoA <=> CoA + Acetoacetyl-CoA (R00238, EC 2.3.1.9). Catalysed by acetyl-CoA C-acetyltransferase: MM_0870.
2. Acetoacetyl-CoA + Acetyl-CoA <=> (S)-3-Hydroxy-3-methylglutaryl-CoA. (S)-3-Hydroxy-3-methylglutaryl-CoA + CoA <=> Acetyl-CoA + H2O + Acetoacetyl-CoA (R01978, EC 2.3.3.10). Catalysed by hydroxymethylglutaryl-CoA synthase: MM_0871.
3. (S)-3-Hydroxy-3-methylglutaryl-CoA <=> (R)-Mevalonate. (R)-Mevalonate + CoA + 2 NADP+ <=> (S)-3-Hydroxy-3-methylglutaryl-CoA + 2 NADPH + 2 H+ (R02082, EC 1.1.1.34). Catalysed by hydroxymethylglutaryl-CoA reductase (NADPH): MM_0335.
4. (R)-Mevalonate <=> (R)-5-Phosphomevalonate. ATP + (R)-Mevalonate <=> ADP + (R)-5-Phosphomevalonate (R02245, EC 2.7.1.36). Catalysed by mevalonate kinase: MM_1762.
5. (R)-5-Phosphomevalonate <=> trans-Anhydromevalonate 5-phosphate. (R)-5-Phosphomevalonate <=> trans-Anhydromevalonate 5-phosphate + H2O (R12894, EC 4.2.1.182). Catalysed by phosphomecalonate degydratase small subunit: MM_1524; phosphomecalonate degydratase large subunit: MM_1525.
6. trans-Anhydromevalonate 5-phosphate <=> Isopentenyl phosphate. trans-Anhydromevalonate 5-phosphate <=> Isopentenyl phosphate + CO2 (R12895, EC 4.1.1.126). Catalysed by flavin prenyltransferase: vdcB (MM_1871); anhydromevalonate phosphate decarboxylase: MM_1526.
7. From the product of step 3: (R)-Mevalonate <=> (R)-Mevalonate 3-phosphate. Reaction R10779. No gene is listed for this step.
8. (R)-Mevalonate 3-phosphate <=> (R)-Mevalonate 3,5-bisphosphate. Reaction R10780. No gene is listed for this step.
9. (R)-Mevalonate 3,5-bisphosphate <=> Isopentenyl phosphate. Reaction R10781. No gene is listed for this step.
10. Isopentenyl phosphate <=> Isopentenyl diphosphate. ATP + Isopentenyl phosphate <=> ADP + Isopentenyl diphosphate (R10093, EC 2.7.4.26). Catalysed by isopentenyl phosphate kinase: MM_1763.
11. Isopentenyl diphosphate <=> Dimethylallyl diphosphate (R01123, EC 5.3.3.2). Catalysed by isopentenyl-diphosphate Delta-isomerase: MM_1764.

Reaction sequence 3:
1. Chorismate <=> Anthranilate. Chorismate + Ammonia <=> Anthranilate + Pyruvate + H2O (R00985, EC 4.1.3.27). Catalysed by anthranilate synthase component I: MM_2818; anthranilate synthase component II: MM_2817. Alternatively: Chorismate + L-Glutamine <=> Anthranilate + Pyruvate + L-Glutamate (R00986, EC 4.1.3.27). Catalysed by anthranilate synthase component I: MM_2818; anthranilate synthase component II: MM_2817.
2. Anthranilate <=> N-(5-Phospho-D-ribosyl)anthranilate. N-(5-Phospho-D-ribosyl)anthranilate + Diphosphate <=> Anthranilate + 5-Phospho-alpha-D-ribose 1-diphosphate (R01073, EC 2.4.2.18). Catalysed by anthranilate phosphoribosyltransferase: MM_2820.
3. N-(5-Phospho-D-ribosyl)anthranilate <=> 1-(2-Carboxyphenylamino)-1-deoxy-D-ribulose 5-phosphate (R03509, EC 5.3.1.24). Catalysed by phosphoribosylanthranilate isomerase: MM_2819, MM_3314.
4. 1-(2-Carboxyphenylamino)-1-deoxy-D-ribulose 5-phosphate <=> Indoleglycerol phosphate. 1-(2-Carboxyphenylamino)-1-deoxy-D-ribulose 5-phosphate <=> Indoleglycerol phosphate + CO2 + H2O (R03508, EC 4.1.1.48). Catalysed by indole-3-glycerol phosphate synthase: MM_2823.
5. Indoleglycerol phosphate <=> L-Tryptophan. L-Serine + Indoleglycerol phosphate <=> L-Tryptophan + D-Glyceraldehyde 3-phosphate + H2O (R02722, EC 4.2.1.20). Catalysed by tryptophan synthase alpha chain: MM_2821; tryptophan synthase beta chain: MM_2822; tryptophan synthase beta chain: MM_0337.

Reaction sequence 4:
1. 3-Methyl-2-oxobutanoic acid + Acetyl-CoA <=> alpha-Isopropylmalate. alpha-Isopropylmalate + CoA <=> Acetyl-CoA + 3-Methyl-2-oxobutanoic acid + H2O (R01213, EC 2.3.3.13). Catalysed by 2-isopropylmalate synthase: MM_1284.
2. alpha-Isopropylmalate <=> (2R,3S)-3-Isopropylmalate. alpha-Isopropylmalate <=> 2-Isopropylmaleate + H2O (R03968, EC 4.2.1.33). Catalysed by 3-isopropylmalate/(R)-2-methylmalate dehydratase large subunit: MM_2373; 3-isopropylmalate/(R)-2-methylmalate dehydratase small subunit: MM_1490. Then: (2R,3S)-3-Isopropylmalate <=> 2-Isopropylmaleate + H2O (R04001, EC 4.2.1.33). Catalysed by 3-isopropylmalate/(R)-2-methylmalate dehydratase large subunit: MM_2373; 3-isopropylmalate/(R)-2-methylmalate dehydratase small subunit: MM_1490.
3. (2R,3S)-3-Isopropylmalate => 4-Methyl-2-oxopentanoate. (2R,3S)-3-Isopropylmalate + NAD+ <=> (2S)-2-Isopropyl-3-oxosuccinate + NADH + H+ (R04426, EC 1.1.1.85). Catalysed by 3-isopropylmalate dehydrogenase: MM_1489. Then: 4-Methyl-2-oxopentanoate + CO2 <=> (2S)-2-Isopropyl-3-oxosuccinate (R01652). Non-enzymatic.

Reaction sequence 5:
1. D-Glucose 1-phosphate <=> dTDP-glucose. dTTP + D-Glucose 1-phosphate <=> Diphosphate + dTDP-glucose (R02328, EC 2.7.7.24). Catalysed by glucose-1-phosphate thymidylyltransferase: MM_0299, MM_1169, MM_2216; UDP-N-acetylglucosamine diphosphorylase / glucose-1-phosphate thymidylyltransferase / UDP-N-acetylgalactosamine diphosphorylase / glucosamine-1-phosphate N-acetyltransferase / galactosamine-1-phosphate N-acetyltransferase: MM_0302.
2. dTDP-glucose <=> dTDP-4-oxo-6-deoxy-D-glucose. dTDP-glucose <=> dTDP-4-oxo-6-deoxy-D-glucose + H2O (R06513, EC 4.2.1.46). Catalysed by dTDP-glucose 4,6-dehydratase: MM_1167.
3. dTDP-4-oxo-6-deoxy-D-glucose <=> dTDP-4-dehydro-beta-L-rhamnose (R06514, EC 5.1.3.13). Catalysed by dTDP-4-dehydrorhamnose 3,5-epimerase: MM_1166.
4. dTDP-4-dehydro-beta-L-rhamnose <=> dTDP-L-rhamnose. dTDP-L-rhamnose + NADP+ <=> dTDP-4-dehydro-beta-L-rhamnose + NADPH + H+ (R02777, EC 1.1.1.133). Catalysed by dTDP-4-dehydrorhamnose reductase: MM_1168.

Reaction sequence 6:
1. Dimethylallyl diphosphate + Isopentenyl diphosphate <=> Geranyl diphosphate. Dimethylallyl diphosphate + Isopentenyl diphosphate <=> Diphosphate + Geranyl diphosphate (R01658, EC 2.5.1.1). Catalysed by geranylgeranyl diphosphate synthase, type I: MM_1767.
2. Geranyl diphosphate + Isopentenyl diphosphate <=> trans,trans-Farnesyl diphosphate. Geranyl diphosphate + Isopentenyl diphosphate <=> Diphosphate + trans,trans-Farnesyl diphosphate (R02003, EC 2.5.1.10). Catalysed by geranylgeranyl diphosphate synthase, type I: MM_1767.
3. trans,trans-Farnesyl diphosphate + Isopentenyl diphosphate <=> Geranylgeranyl diphosphate. trans,trans-Farnesyl diphosphate + Isopentenyl diphosphate <=> Diphosphate + Geranylgeranyl diphosphate (R02061, EC 2.5.1.29). Catalysed by geranylgeranyl diphosphate synthase, type I: MM_1767.

Reaction sequence 7:
1. Siroheme <=> 12,18-Didecarboxysiroheme. Siroheme <=> 12,18-Didecarboxysiroheme + 2 CO2 (R12000, EC 4.1.1.111). Catalysed by siroheme decarboxylase: nirD (MM_1727), nirH (MM_1728), nirD (MM_1738), nirH (MM_1739).
2. 12,18-Didecarboxysiroheme <=> Fe-coproporphyrin III (R12001). Catalysed by Fe-coproporphyrin III synthase: MM_0309.
3. Fe-coproporphyrin III <=> Heme. Fe-coproporphyrin III + 2 S-Adenosyl-L-methionine <=> Heme + 2 CO2 + 2 5'-Deoxyadenosine + 2 L-Methionine (R12002, EC 1.3.98.6). Catalysed by AdoMet-dependent heme synthase: nirJ (MM_1726), nirJ (MM_1737).

Reaction sequence 8 (genes listed for only part of it):
1. 5-Phospho-alpha-D-ribose 1-diphosphate <=> 1-(5-Phospho-D-ribosyl)-ATP. 1-(5-Phospho-D-ribosyl)-ATP + Diphosphate <=> ATP + 5-Phospho-alpha-D-ribose 1-diphosphate (R01071, EC 2.4.2.17). Catalysed by ATP phosphoribosyltransferase: MM_1503.
2. 1-(5-Phospho-D-ribosyl)-ATP <=> Phosphoribosyl-AMP. 1-(5-Phospho-D-ribosyl)-ATP + H2O <=> Phosphoribosyl-AMP + Diphosphate (R04035, EC 3.6.1.31). Catalysed by phosphoribosyl-ATP pyrophosphohydrolase: MM_2372.
3. Phosphoribosyl-AMP <=> 5-(5-Phospho-D-ribosylaminoformimino)-1-(5-phosphoribosyl)-imidazole-4-carboxamide. Phosphoribosyl-AMP + H2O <=> 5-(5-Phospho-D-ribosylaminoformimino)-1-(5-phosphoribosyl)-imidazole-4-carboxamide (R04037, EC 3.5.4.19). Catalysed by phosphoribosyl-AMP cyclohydrolase: MM_2019.
4. 5-(5-Phospho-D-ribosylaminoformimino)-1-(5-phosphoribosyl)-imidazole-4-carboxamide <=> N-(5'-Phospho-D-1'-ribulosylformimino)-5-amino-1-(5''-phospho-D-ribosyl)-4-imidazolecarboxamide (R04640, EC 5.3.1.16). Catalysed by phosphoribosylformimino-5-aminoimidazole carboxamide ribotide isomerase: MM_1113, MM_1504.
5. N-(5'-Phospho-D-1'-ribulosylformimino)-5-amino-1-(5''-phospho-D-ribosyl)-4-imidazolecarboxamide <=> D-erythro-1-(Imidazol-4-yl)glycerol 3-phosphate. N-(5'-Phospho-D-1'-ribulosylformimino)-5-amino-1-(5''-phospho-D-ribosyl)-4-imidazolecarboxamide + L-Glutamine <=> D-erythro-1-(Imidazol-4-yl)glycerol 3-phosphate + 1-(5'-Phosphoribosyl)-5-amino-4-imidazolecarboxamide + L-Glutamate (R04558, EC 4.3.2.10). Catalysed by imidazole glycerol-phosphate synthase subunit HisF: hisF (MM_1704); imidazole glycerol-phosphate synthase subunit HisH: MM_2030.
6. D-erythro-1-(Imidazol-4-yl)glycerol 3-phosphate <=> 3-(Imidazol-4-yl)-2-oxopropyl phosphate. D-erythro-1-(Imidazol-4-yl)glycerol 3-phosphate <=> 3-(Imidazol-4-yl)-2-oxopropyl phosphate + H2O (R03457, EC 4.2.1.19). Catalysed by imidazoleglycerol-phosphate dehydratase: MM_1505.
7. 3-(Imidazol-4-yl)-2-oxopropyl phosphate <=> L-Histidinol phosphate. L-Histidinol phosphate + 2-Oxoglutarate <=> 3-(Imidazol-4-yl)-2-oxopropyl phosphate + L-Glutamate (R03243, EC 2.6.1.9). Catalysed by histidinol-phosphate aminotransferase: MM_1405.
8. L-Histidinol phosphate <=> L-Histidinol. Reaction R03013. No gene is listed for this step.
9. L-Histidinol <=> L-Histidinal. L-Histidinol + NAD+ <=> L-Histidinal + NADH + H+ (R03012, EC 1.1.1.23). Catalysed by histidinol dehydrogenase: MM_0424.
10. L-Histidinal <=> L-Histidine. L-Histidinal + H2O + NAD+ <=> L-Histidine + NADH + H+ (R01163, EC 1.1.1.23). Catalysed by histidinol dehydrogenase: MM_0424.

Reaction sequence 9 (genes listed for only part of it):
1. L-Aspartate <=> 4-Phospho-L-aspartate. ATP + L-Aspartate <=> ADP + 4-Phospho-L-aspartate (R00480, EC 2.7.2.4). Catalysed by aspartate kinase: MM_1417.
2. 4-Phospho-L-aspartate <=> L-Aspartate 4-semialdehyde. L-Aspartate 4-semialdehyde + Orthophosphate + NADP+ <=> 4-Phospho-L-aspartate + NADPH + H+ (R02291, EC 1.2.1.11). Catalysed by aspartate-semialdehyde dehydrogenase: MM_1618.
3. L-Aspartate 4-semialdehyde <=> (2S,4S)-4-Hydroxy-2,3,4,5-tetrahydrodipicolinate. L-Aspartate 4-semialdehyde + Pyruvate <=> (2S,4S)-4-Hydroxy-2,3,4,5-tetrahydrodipicolinate + H2O (R10147, EC 4.3.3.7). Catalysed by 4-hydroxy-tetrahydrodipicolinate synthase: MM_1201.
4. (2S,4S)-4-Hydroxy-2,3,4,5-tetrahydrodipicolinate <=> 2,3,4,5-Tetrahydrodipicolinate. 2,3,4,5-Tetrahydrodipicolinate + NAD+ + H2O <=> (2S,4S)-4-Hydroxy-2,3,4,5-tetrahydrodipicolinate + NADH + H+ (R04198, EC 1.17.1.8). Catalysed by 4-hydroxy-tetrahydrodipicolinate reductase: MM_1202. Alternatively: 2,3,4,5-Tetrahydrodipicolinate + NADP+ + H2O <=> (2S,4S)-4-Hydroxy-2,3,4,5-tetrahydrodipicolinate + NADPH + H+ (R04199, EC 1.17.1.8). Catalysed by 4-hydroxy-tetrahydrodipicolinate reductase: MM_1202.
5. 2,3,4,5-Tetrahydrodipicolinate <=> LL-2,6-Diaminoheptanedioate. LL-2,6-Diaminoheptanedioate + 2-Oxoglutarate <=> 2,3,4,5-Tetrahydrodipicolinate + L-Glutamate + H2O (R07613, EC 2.6.1.83). Catalysed by LL-diaminopimelate aminotransferase: MM_2649.
6. LL-2,6-Diaminoheptanedioate <=> meso-2,6-Diaminoheptanedioate. Reaction R02735. No gene is listed for this step.
7. meso-2,6-Diaminoheptanedioate <=> L-Lysine. meso-2,6-Diaminoheptanedioate <=> L-Lysine + CO2 (R00451, EC 4.1.1.20). Catalysed by diaminopimelate decarboxylase: MM_1885.

Reaction sequence 10 (genes listed for only part of it):
1. L-Glutamate <=> L-Glutamyl-tRNA(Glu). tRNA(Glu) + L-Glutamate + ATP <=> L-Glutamyl-tRNA(Glu) + Diphosphate + AMP (R05578, EC 6.1.1.17). Catalysed by glutamyl-tRNA synthetase: MM_1749.
2. L-Glutamyl-tRNA(Glu) <=> (S)-4-Amino-5-oxopentanoate. L-Glutamyl-tRNA(Glu) + NADPH + H+ <=> (S)-4-Amino-5-oxopentanoate + tRNA(Glu) + NADP+ (R04109, EC 1.2.1.70). Catalysed by glutamyl-tRNA reductase: MM_1741.
3. (S)-4-Amino-5-oxopentanoate <=> 5-Aminolevulinate. 5-Aminolevulinate <=> (S)-4-Amino-5-oxopentanoate (R02272, EC 5.4.3.8). Catalysed by glutamate-1-semialdehyde 2,1-aminomutase: MM_1743.
4. 5-Aminolevulinate <=> Porphobilinogen. 2 5-Aminolevulinate <=> Porphobilinogen + 2 H2O (R00036, EC 4.2.1.24). Catalysed by porphobilinogen synthase: MM_1742.
5. Porphobilinogen <=> Hydroxymethylbilane. 4 Porphobilinogen + H2O <=> Hydroxymethylbilane + 4 Ammonia (R00084, EC 2.5.1.61). Catalysed by hydroxymethylbilane synthase: MM_1744.
6. Hydroxymethylbilane <=> Uroporphyrinogen III. Hydroxymethylbilane <=> Uroporphyrinogen III + H2O (R03165, EC 4.2.1.75). Catalysed by uroporphyrinogen-III synthase: MM_0308.
7. Uroporphyrinogen III <=> Coproporphyrinogen III. Reaction R03197. No gene is listed for this step.
8. Coproporphyrinogen III <=> Protoporphyrinogen IX. Reaction R03220 or R06895. No gene is listed for this step.
9. Protoporphyrinogen IX <=> Protoporphyrin. Protoporphyrinogen IX + 3 Quinone <=> Protoporphyrin + 3 Hydroquinone (R09489, EC 1.3.5.3). Catalysed by menaquinone-dependent protoporphyrinogen oxidase: MM_3140.
10. Protoporphyrin <=> Heme. Reaction R00310. No gene is listed for this step.

Reaction sequence 11 (genes listed for only part of it):
1. L-Glutamyl-tRNA(Glu) <=> (S)-4-Amino-5-oxopentanoate. Reaction R04109 (MM_1741), as in step 2 of reaction sequence 10.
2. (S)-4-Amino-5-oxopentanoate <=> 5-Aminolevulinate. Reaction R02272 (MM_1743), as in step 3 of reaction sequence 10.
3. 5-Aminolevulinate <=> Porphobilinogen. Reaction R00036 (MM_1742), as in step 4 of reaction sequence 10.
4. Porphobilinogen <=> Hydroxymethylbilane. Reaction R00084 (MM_1744), as in step 5 of reaction sequence 10.
5. Hydroxymethylbilane <=> Uroporphyrinogen III. Reaction R03165 (MM_0308), as in step 6 of reaction sequence 10.
6. Uroporphyrinogen III <=> Precorrin 2. 2 S-Adenosyl-L-methionine + Uroporphyrinogen III <=> 2 S-Adenosyl-L-homocysteine + Precorrin 2 (R03194, EC 2.1.1.107). Catalysed by uroporphyrin-III C-methyltransferase: MM_0307.
7. Precorrin 2 <=> Sirohydrochlorin. Precorrin 2 + NAD+ <=> Sirohydrochlorin + NADH + H+ (R03947, EC 1.3.1.76). Catalysed by precorrin-2 dehydrogenase: MM_1740.
8. Sirohydrochlorin <=> Siroheme. Reaction R02864. No gene is listed for this step.

Reaction sequence 12 (genes listed for only part of it):
1. Phosphoenolpyruvate + D-Erythrose 4-phosphate <=> 2-Dehydro-3-deoxy-D-arabino-heptonate 7-phosphate. Reaction R01826. No gene is listed for this step.
2. 2-Dehydro-3-deoxy-D-arabino-heptonate 7-phosphate <=> 3-Dehydroquinate. Reaction R03083. No gene is listed for this step.
3. 3-Dehydroquinate <=> 3-Dehydroshikimate. 3-Dehydroquinate <=> 3-Dehydroshikimate + H2O (R03084, EC 4.2.1.10). Catalysed by 3-dehydroquinate dehydratase I: MM_1273.
4. 3-Dehydroshikimate <=> Shikimate. Shikimate + NADP+ <=> 3-Dehydroshikimate + NADPH + H+ (R02413, EC 1.1.1.25). Catalysed by shikimate dehydrogenase: MM_1274.
5. Shikimate <=> Shikimate 3-phosphate. ATP + Shikimate <=> ADP + Shikimate 3-phosphate (R02412, EC 2.7.1.71). Catalysed by shikimate kinase: MM_0084, MM_2362.
6. Shikimate 3-phosphate <=> 5-O-(1-Carboxyvinyl)-3-phosphoshikimate. Phosphoenolpyruvate + Shikimate 3-phosphate <=> Orthophosphate + 5-O-(1-Carboxyvinyl)-3-phosphoshikimate (R03460, EC 2.5.1.19). Catalysed by 3-phosphoshikimate 1-carboxyvinyltransferase: MM_1238.
7. 5-O-(1-Carboxyvinyl)-3-phosphoshikimate <=> Chorismate. 5-O-(1-Carboxyvinyl)-3-phosphoshikimate <=> Chorismate + Orthophosphate (R01714, EC 4.2.3.5). Catalysed by chorismate synthase: MM_1712.

Reaction sequence 13 (genes listed for only part of it):
1. L-Aspartate <=> 4-Phospho-L-aspartate. Reaction R00480 (MM_1417), as in step 1 of reaction sequence 9.
2. 4-Phospho-L-aspartate <=> L-Aspartate 4-semialdehyde. Reaction R02291 (MM_1618), as in step 2 of reaction sequence 9.
3. L-Aspartate 4-semialdehyde <=> L-Homoserine. L-Homoserine + NAD+ <=> L-Aspartate 4-semialdehyde + NADH + H+ (R01773, EC 1.1.1.3). Catalysed by homoserine dehydrogenase: MM_2713. Alternatively: L-Homoserine + NADP+ <=> L-Aspartate 4-semialdehyde + NADPH + H+ (R01775, EC 1.1.1.3). Catalysed by homoserine dehydrogenase: MM_2713.
4. L-Homoserine <=> O-Phospho-L-homoserine. Reaction R01771. No gene is listed for this step.
5. O-Phospho-L-homoserine <=> L-Threonine. O-Phospho-L-homoserine + H2O <=> L-Threonine + Orthophosphate (R01466, EC 4.2.3.1). Catalysed by threonine synthase: MM_0282.

Reaction sequence 14 (genes listed for only part of it):
1. Ammonia <=> L-Glutamine. ATP + L-Glutamate + Ammonia <=> ADP + Orthophosphate + L-Glutamine (R00253, EC 6.3.1.2). Catalysed by glutamine synthetase: MM_0964, MM_3188.
2. L-Glutamine <=> Carbamoyl phosphate. 2 ATP + L-Glutamine + HCO3- + H2O <=> 2 ADP + Orthophosphate + L-Glutamate + Carbamoyl phosphate (R00575, EC 6.3.5.5). Catalysed by carbamoyl-phosphate synthase large subunit: MM_0038; carbamoyl-phosphate synthase small subunit: MM_0039.
3. Carbamoyl phosphate <=> L-Citrulline. Carbamoyl phosphate + L-Ornithine <=> Orthophosphate + L-Citrulline (R01398, EC 2.1.3.3). Catalysed by ornithine carbamoyltransferase: MM_0145.
4. L-Citrulline <=> N-(L-Arginino)succinate. ATP + L-Citrulline + L-Aspartate <=> AMP + Diphosphate + N-(L-Arginino)succinate (R01954, EC 6.3.4.5). Catalysed by argininosuccinate synthase: MM_0037.
5. N-(L-Arginino)succinate <=> L-Arginine. N-(L-Arginino)succinate <=> Fumarate + L-Arginine (R01086, EC 4.3.2.1). Catalysed by argininosuccinate lyase: MM_2307.
6. L-Arginine <=> CO2 + Ammonia. Reaction R13308. No gene is listed for this step.

Reaction sequence 15 (genes listed for only part of it):
1. Acetyl-CoA + Oxaloacetate <=> Citrate. Citrate + CoA <=> Acetyl-CoA + H2O + Oxaloacetate (R00351, EC 2.3.3.1, 2.3.3.3). Catalysed by citrate synthase: MM_1527; citrate (Re)-synthase: MM_1002.
2. Citrate <=> cis-Aconitate. Citrate <=> cis-Aconitate + H2O (R01325, EC 4.2.1.3). Catalysed by aconitate hydratase A / 2-methylisocitrate dehydratase: MM_1528.
3. cis-Aconitate <=> Isocitrate. Isocitrate <=> cis-Aconitate + H2O (R01900, EC 4.2.1.3). Catalysed by aconitate hydratase A / 2-methylisocitrate dehydratase: MM_1528.
4. Isocitrate <=> Glyoxylate. Reaction R00479. No gene is listed for this step.
5. Acetyl-CoA + Glyoxylate => (S)-Malate. Reaction R00472 or R00473 then R10612. No gene is listed for this step.
6. (S)-Malate <=> Oxaloacetate. (S)-Malate + NAD+ <=> Oxaloacetate + NADH + H+ (R00342, EC 1.1.1.37). Catalysed by malate dehydrogenase: MM_1966.

Reaction sequence 16:
1. Chorismate <=> Prephenate (R01715, EC 5.4.99.5). Catalysed by chorismate mutase: MM_2361.
2. Prephenate <=> Phenylpyruvate. Prephenate <=> Phenylpyruvate + H2O + CO2 (R01373, EC 4.2.1.51). Catalysed by prephenate dehydratase: MM_0370.
3. Phenylpyruvate <=> L-Phenylalanine. L-Phenylalanine + 2-Oxoglutarate <=> Phenylpyruvate + L-Glutamate (R00694, EC 2.6.1.1, 2.6.1.9). Catalysed by aspartate aminotransferase: MM_0243, MM_2368; histidinol-phosphate aminotransferase: MM_1405.

Further reactions:
- 2,3-Dimethyl-5-phytylquinol <=> gamma-Tocopherol (R07502, EC 5.5.1.24). Catalysed by tocopherol cyclase: MM_0519.
- 2-Methyl-6-phytylquinol <=> delta-Tocopherol (R07503, EC 5.5.1.24). Catalysed by tocopherol cyclase: MM_0519.
- 6-Geranylgeranyl-2,3-dimethylbenzene-1,4-diol <=> gamma-Tocotrienol. gamma-Tocotrienol <=> 6-Geranylgeranyl-2,3-dimethylbenzene-1,4-diol (R10624, EC 5.5.1.24). Catalysed by tocopherol cyclase: MM_0519.
- 6-Geranylgeranyl-2-methylbenzene-1,4-diol <=> delta-Tocotrienol. delta-Tocotrienol <=> 6-Geranylgeranyl-2-methylbenzene-1,4-diol (R10623, EC 5.5.1.24). Catalysed by tocopherol cyclase: MM_0519.
- D-Ribulose 1,5-bisphosphate <=> 2-Phosphoglycolate + 3-Phospho-D-glycerate. D-Ribulose 1,5-bisphosphate + Oxygen <=> 3-Phospho-D-glycerate + 2-Phosphoglycolate (R03140, EC 4.1.1.39). Catalysed by ribulose-bisphosphate carboxylase large chain: MM_1249.
- 2-Phosphoglycolate <=> Glycolate. 2-Phosphoglycolate + H2O <=> Glycolate + Orthophosphate (R01334, EC 3.1.3.18). Catalysed by phosphoglycolate phosphatase: MM_3329; phosphoglycolate phosphatase: MM_0456.
- Glycolate + Oxygen <=> Glyoxylate + Hydrogen peroxide (R00475, EC 1.1.3.15). Catalysed by glycolate dehydrogenase FAD-linked subunit: MM_1291.
- Hydrogen peroxide <=> Oxygen. 2 Hydrogen peroxide <=> Oxygen + 2 H2O (R00009, EC 1.11.1.6). Catalysed by catalase: MM_1950, MM_2557.
- Glycine <=> L-Serine. 5,10-Methylenetetrahydrofolate + Glycine + H2O <=> Tetrahydrofolate + L-Serine (R00945, EC 2.1.2.1). Catalysed by glycine hydroxymethyltransferase: MM_0442.
- D-Ribulose 5-phosphate <=> L-3,4-Dihydroxybutan-2-one 4-phosphate. D-Ribulose 5-phosphate <=> L-3,4-Dihydroxybutan-2-one 4-phosphate + Formate (R07281, EC 4.1.99.12). Catalysed by 3,4-dihydroxy 2-butanone 4-phosphate synthase: MM_1710.
- 5-Amino-6-(1-D-ribitylamino)uracil + L-3,4-Dihydroxybutan-2-one 4-phosphate <=> 6,7-Dimethyl-8-(D-ribityl)lumazine. 5-Amino-6-(1-D-ribitylamino)uracil + L-3,4-Dihydroxybutan-2-one 4-phosphate <=> 6,7-Dimethyl-8-(D-ribityl)lumazine + 2 H2O + Orthophosphate (R04457, EC 2.5.1.78). Catalysed by 6,7-dimethyl-8-ribityllumazine synthase: MM_0244.
- 6,7-Dimethyl-8-(D-ribityl)lumazine <=> Riboflavin. 2 6,7-Dimethyl-8-(D-ribityl)lumazine <=> Riboflavin + 5-Amino-6-(1-D-ribitylamino)uracil (R00066, EC 2.5.1.9). Catalysed by riboflavin synthase: MM_0245.
- FMN <=> FAD. ATP + FMN <=> Diphosphate + FAD (R00161, EC 2.7.7.2). Catalysed by FAD synthetase: MM_0242.
- 4-Hydroxy-3-polyprenylbenzoate <=> 2-Polyprenylphenol. 2-Polyprenylphenol + CO2 <=> 4-Hydroxy-3-polyprenylbenzoate (R04985, EC 4.1.1.98). Catalysed by flavin prenyltransferase: vdcB.
- D-Fructose 6-phosphate <=> D-Mannose 6-phosphate. D-Mannose 6-phosphate <=> D-Fructose 6-phosphate (R00772, EC 5.3.1.8). Catalysed by mannose-1-phosphate guanylyltransferase / mannose-6-phosphate isomerase: MM_0660.
- D-Mannose 6-phosphate <=> D-Mannose 1-phosphate (R01818, EC 5.4.2.8). Catalysed by phosphomannomutase / phosphoglucomutase: MM_1521.
- D-Mannose 1-phosphate <=> GDP-mannose. GTP + D-Mannose 1-phosphate <=> Diphosphate + GDP-mannose (R00885, EC 2.7.7.13). Catalysed by mannose-1-phosphate guanylyltransferase: MM_0378; mannose-1-phosphate guanylyltransferase / mannose-6-phosphate isomerase: MM_0660.
- Indoleglycerol phosphate <=> Indole. Indoleglycerol phosphate <=> Indole + D-Glyceraldehyde 3-phosphate (R02340, EC 4.2.1.20). Catalysed by tryptophan synthase alpha chain: MM_2821; tryptophan synthase beta chain: MM_2822; tryptophan synthase beta chain: MM_0337.
- L-Methionine <=> S-Adenosyl-L-methionine. Orthophosphate + Diphosphate + S-Adenosyl-L-methionine <=> ATP + L-Methionine + H2O (R00177, EC 2.5.1.6). Catalysed by S-adenosylmethionine synthetase: MM_1502, MM_2076.
- L-Serine <=> O-Acetyl-L-serine. L-Serine + Acetyl-CoA <=> O-Acetyl-L-serine + CoA (R00586, EC 2.3.1.30). Catalysed by serine O-acetyltransferase: MM_2939, MM_3269.
- L-Aspartate <=> beta-Alanine. L-Aspartate <=> beta-Alanine + CO2 (R00489, EC 4.1.1.11). Catalysed by tyrosine decarboxylase / aspartate 1-decarboxylase: MM_1317.

This pathway is Biosynthesis of secondary metabolites - Methanosarcina mazei Go1.
KEGG pathway mma01110
Class: Pathway map
